A KEGG organism pathway
Organism: Tepiditoga spiralis (Prokaryotes > Bacteria > Thermotogota > Tepiditoga)
Derived from the reference map by orthology, which does not show that the pathway is active here.

## Reactions
Hydrogen sulfide => L-Cysteine. O-Acetyl-L-serine + Hydrogen sulfide <=> L-Cysteine + Acetate (R00897, EC 2.5.1.47). Catalysed by cysteine synthase: OSSY52_01440, OSSY52_20340.

This pathway is Sulfur cycle - Tepiditoga spiralis.
KEGG pathway ocy01320
Class: Pathway map

Sulfur is one of the six most common chemical elements CHNOPS that constitute living organisms. This map shows a biogeochemical cycle of sulfur compounds and how different microorganisms are responsible for chemical transformations under different environments including atmospheric, hydrospheric and lithospheric environments. Details of chemical reactions and responsible enzymes are shown in map00920 for Sulfur metabolism. Here chemical transformations are represented by KEGG modules, including sulfur reduction from elemental sulfur to hydrogen sulfide by sulfur-reducing bacteria and archaea, sulfide oxidation from hydrogen sulfide to elemental sulfur by sulfur-oxidizing phototrophs, sulfur oxidataion from thiosulfate to sulfate by sulfur-oxidizing chemotrophs, dissimilatory sulfate reduction by sulfate-reducing bacteria and archaea, and assimilatory sulfate reduction by both prokaryotes and eukaryotes excluding animals.

## Modules complete in this genome
Cysteine biosynthesis, serine => cysteine (M00021)
